SRR9222121.asm1 (Gibbons-Lab/2021_microbiome_course_data): Alternate Carbon and Nitrogen source, Dipeptide Metabolism
Organism: an organism or community that the file does not name
13 reactions and 2 genes.
The model file names no subsystems; reactions are grouped by the subsystem or pathway that their identifiers have in BiGG, VMH, KEGG or MetaCyc, so a group may be only a fragment of its pathway.

1. Aminopeptidase  Ala His (AMPTASEAH)
   L alaninylhistidine + H2O → L-Alanine + L-Histidine  (cytosol)
   Genes: k141_130_3 or k141_75_1

2. Aminopeptidase  Ala Leu (AMPTASEAL)
   L alaninylleucine + H2O → L-Alanine + L-Leucine  (cytosol)
   Genes: k141_130_3 or k141_75_1

3. Hydrolysis of Leucylleucine in the small intestine for cellular uptake (LEULEULAPc), EC 3.4.13
   H2O + Leucylleucine ⇌ 2 L-Leucine  (cytosol)
   Genes: k141_130_3 or k141_75_1
   MetaNetX MNXR101050

4. Aminopeptidase  Ala Thr (AMPTASEAT)
   L alaninylthreonine + H2O → L-Alanine + L-Threonine  (cytosol)
   Genes: k141_130_3 or k141_75_1

5. Aminopeptidase  Ala Trp (AMPTASEATRP)
   L alaninyltryptophan + H2O → L-Alanine + L-Tryptophan  (cytosol)
   Genes: k141_130_3 or k141_75_1

6. Aminopeptidase  Gly Gln (AMPTASEGGLN)
   L glycinylglutamine + H2O → L-Glutamine + Glycine  (cytosol)
   Genes: k141_130_3 or k141_75_1

7. Aminopeptidase  Gly Glu (AMPTASEGGLU)
   L glycinylglutamate + H2O → L-Glutamate + Glycine  (cytosol)
   Genes: k141_130_3 or k141_75_1

8. Aminopeptidase  Gly Met (AMPTASEGM)
   L Glycinylmethionine + H2O → Glycine + L-Methionine  (cytosol)
   Genes: k141_130_3 or k141_75_1

9. Aminopeptidase  Gly Ser (AMPTASEGS)
   L glycinylserine + H2O → Glycine + L-Serine  (cytosol)
   Genes: k141_130_3 or k141_75_1

10. Aminopeptidase  His Gly (AMPTASEHG)
   H2O + L histidinylglycine → Glycine + L-Histidine  (cytosol)
   Genes: k141_130_3 or k141_75_1

11. Aminopeptidase  His His (AMPTASEHH)
   H2O + L histidinylhistidine → 2 L-Histidine  (cytosol)
   Genes: k141_130_3 or k141_75_1

12. Hydrolysis of glycylycine for uptake (GLYGLYCNc)
   Glycylglycine + H2O → 2 Glycine  (cytosol)
   Genes: k141_130_3 or k141_75_1
   MetaNetX MNXR100345

13. Hydrolysis of glycylphenylalanine (GLYPHEHYc), EC 3.4.11.2
   Glycylphenylalanine + H2O → Glycine + L-Phenylalanine  (cytosol)
   Genes: k141_130_3 or k141_75_1
   MetaNetX MNXR143145

Genes: k141_130_3, k141_75_1